192222.6 (emmamglass/ProbioticsAndWomensHealth): Vitamin B6 metabolism
Organism: Campylobacter jejuni subsp. jejuni NCTC 11168 = ATCC 700819
8 reactions and 6 genes.
The model file names no subsystems; reactions are grouped by the subsystem or pathway that their identifiers have in BiGG, VMH, KEGG or MetaCyc, so a group may be only a fragment of its pathway.
The model names genes by KEGG entries, such as cje:Cj0326. These are probably homologs, not this organism's own genes.

- 4-(Phosphonooxy)-threonine + 2-Oxoglutarate ⇌ 2-Oxo-3-hydroxy-4-phosphobutanoate + L-Glutamate in the cytosol. O-Phospho-4-hydroxy-L-threonine:2-oxoglutarate aminotransferase (EC 2.6.1.52), encoded by cje:Cj0326.
- Pyridoxal + ATP ⇌ Pyridoxal phosphate + ADP + H+ in the cytosol. Rxnbwi-11.D (EC 2.7.1.35), encoded by rsk:RSKD131_0231.
- Pyridoxol + ATP ⇌ Pyridoxine phosphate + ADP + H+ in the cytosol. 2.7.1.35 (Plastidal) (EC 2.7.1.-), encoded by rsk:RSKD131_0231.
- PM + ATP ⇌ Pyridoxamine phosphate + ADP + H+ in the cytosol. 2.7.1.35 (Plastidal), encoded by rsk:RSKD131_0231.
- H2O + 4-(Phosphonooxy)-threonine → 4-Hydroxy-L-threonine + Phosphate in the cytosol. O-Phospho-4-hydroxy-L-threonine phospho-lyase (adding water) (EC 4.2.3.1), encoded by cje:Cj0812.
- NAD + 4-(Phosphonooxy)-threonine ⇌ 2-Amino-3-oxo-4-phosphonooxybutyrate + NADH + H+ in the cytosol. NAD-dependent threonine 4-phosphate dehydrogenase (EC 1.1.1.262), encoded by rhj:HZY79_12550 or cje:Cj1239.
- H+ + 2-Amino-3-oxo-4-phosphonooxybutyrate → CO2 + 3-Amino-2-oxopropyl phosphate in the cytosol. rxn05116, encoded by rhj:HZY79_12550 or cje:Cj1239.
- 3-Amino-2-oxopropyl phosphate + 1-deoxy-D-xylulose5-phosphate → 2 H2O + Phosphate + H+ + Pyridoxine phosphate in the cytosol. pyridoxine 5'-phosphate synthase (EC 2.6.99.2), encoded by cje:Cj1238.

Genes: cje:Cj0326, rsk:RSKD131_0231, cje:Cj0812, cje:Cj1238, rhj:HZY79_12550, cje:Cj1239